Peptidoglycan biosynthesis - Chlamydia trachomatis E/SotonE4
KEGG pathway ctre00550
Organism: Chlamydia trachomatis E/SotonE4 (Prokaryotes > Bacteria > Chlamydiota > Chlamydia)
Projected from a reference pathway through KEGG orthologs, so not all of it need apply to this organism.
Class: Metabolism > Glycan biosynthesis and metabolism

Peptidoglycan is a macromolecule made of long aminosugar strands cross-linked by short peptides. It forms the cell wall in bacteria surrounding the cytoplasmic membrane. The glycan strands are typically comprised of repeating N-acetylglucosamine (GlcNAc) and N-acetylmuramic acid (MurNAc) disaccharides. Each MurNAc is linked to a peptide of three to five amino acid residues. Disaccharide subunits are first assembled on the cytoplasmic side of the bacterial membrane on a polyisoprenoid anchor (lipid I and II). Polymerization of disaccharide subunits by transglycosylases and cross-linking of glycan strands by transpeptidases occur on the other side of the membrane. Bacterial cell wall biosynthesis inhibitors form a major class of antibiotics.

## Reactions
  UDP-N-acetyl-alpha-D-glucosamine => UDP-N-acetyl-3-(1-carboxyvinyl)-D-glucosamine. Phosphoenolpyruvate + UDP-N-acetyl-alpha-D-glucosamine <=> UDP-N-acetyl-3-(1-carboxyvinyl)-D-glucosamine + Orthophosphate (R00660, EC 2.5.1.7). Catalysed by UDP-N-acetylglucosamine 1-carboxyvinyltransferase: SOTONE4_00480.
  UDP-N-acetyl-3-(1-carboxyvinyl)-D-glucosamine => UDP-N-acetylmuramate. UDP-N-acetylmuramate + NAD+ <=> UDP-N-acetyl-3-(1-carboxyvinyl)-D-glucosamine + NADH + H+ (R03191, EC 1.3.1.98). Catalysed by UDP-N-acetylmuramate dehydrogenase: SOTONE4_00888.
  UDP-N-acetylmuramoyl-L-alanine => UDP-N-acetylmuramoyl-L-alanyl-D-glutamate. ATP + UDP-N-acetylmuramoyl-L-alanine + D-Glutamate <=> ADP + Orthophosphate + UDP-N-acetylmuramoyl-L-alanyl-D-glutamate (R02783, EC 6.3.2.9). Catalysed by UDP-N-acetylmuramoylalanine--D-glutamate ligase: SOTONE4_00810.
  UDP-N-acetylmuramoyl-L-alanyl-gamma-D-glutamyl-L-lysine + D-Alanyl-D-alanine => UDPMurNAc(oyl-L-Ala-D-gamma-Glu-L-Lys-D-Ala-D-Ala). ATP + UDP-N-acetylmuramoyl-L-alanyl-gamma-D-glutamyl-L-lysine + D-Alanyl-D-alanine <=> ADP + Orthophosphate + UDPMurNAc(oyl-L-Ala-D-gamma-Glu-L-Lys-D-Ala-D-Ala) (R04573, EC 6.3.2.10). Catalysed by UDP-N-acetylmuramoyl-tripeptide--D-alanyl-D-alanine ligase: SOTONE4_00808.
  UDPMurNAc(oyl-L-Ala-D-gamma-Glu-L-Lys-D-Ala-D-Ala) + di-trans,poly-cis-Undecaprenyl phosphate => MurAc(oyl-L-Ala-D-gamma-Glu-L-Lys-D-Ala-D-Ala)-diphospho-undecaprenol. UDPMurNAc(oyl-L-Ala-D-gamma-Glu-L-Lys-D-Ala-D-Ala) + di-trans,poly-cis-Undecaprenyl phosphate <=> UMP + MurAc(oyl-L-Ala-D-gamma-Glu-L-Lys-D-Ala-D-Ala)-diphospho-undecaprenol (R05629, EC 2.7.8.13). Catalysed by phospho-N-acetylmuramoyl-pentapeptide-transferase: SOTONE4_00809.
  MurAc(oyl-L-Ala-D-gamma-Glu-L-Lys-D-Ala-D-Ala)-diphospho-undecaprenol => Undecaprenyl-diphospho-N-acetylmuramoyl-(N-acetylglucosamine)-L-alanyl-gamma-D-glutamyl-L-lysyl-D-alanyl-D-alanine. MurAc(oyl-L-Ala-D-gamma-Glu-L-Lys-D-Ala-D-Ala)-diphospho-undecaprenol + UDP-N-acetyl-alpha-D-glucosamine <=> Undecaprenyl-diphospho-N-acetylmuramoyl-(N-acetylglucosamine)-L-alanyl-gamma-D-glutamyl-L-lysyl-D-alanyl-D-alanine + UDP (R05662, EC 2.4.1.227). Catalysed by UDP-N-acetylglucosamine--N-acetylmuramyl-(pentapeptide) pyrophosphoryl-undecaprenol N-acetylglucosamine transferase: SOTONE4_00813.
  UDP-N-acetylmuramoyl-L-alanyl-D-glutamate => UDP-N-acetylmuramoyl-L-alanyl-gamma-D-glutamyl-meso-2,6-diaminopimelate. ATP + UDP-N-acetylmuramoyl-L-alanyl-D-glutamate + meso-2,6-Diaminoheptanedioate <=> ADP + Orthophosphate + UDP-N-acetylmuramoyl-L-alanyl-gamma-D-glutamyl-meso-2,6-diaminopimelate (R02788, EC 6.3.2.13). Catalysed by UDP-N-acetylmuramoyl-L-alanyl-D-glutamate--2,6-diaminopimelate ligase: SOTONE4_00277.
  UDP-N-acetylmuramoyl-L-alanyl-gamma-D-glutamyl-meso-2,6-diaminopimelate + D-Alanyl-D-alanine => UDP-N-acetylmuramoyl-L-alanyl-D-glutamyl-6-carboxy-L-lysyl-D-alanyl-D-alanine. ATP + UDP-N-acetylmuramoyl-L-alanyl-gamma-D-glutamyl-meso-2,6-diaminopimelate + D-Alanyl-D-alanine <=> ADP + Orthophosphate + UDP-N-acetylmuramoyl-L-alanyl-D-glutamyl-6-carboxy-L-lysyl-D-alanyl-D-alanine (R04617, EC 6.3.2.10). Catalysed by UDP-N-acetylmuramoyl-tripeptide--D-alanyl-D-alanine ligase: SOTONE4_00808.
  UDP-N-acetylmuramoyl-L-alanyl-D-glutamyl-6-carboxy-L-lysyl-D-alanyl-D-alanine + di-trans,poly-cis-Undecaprenyl phosphate => Undecaprenyl-diphospho-N-acetylmuramoyl-L-alanyl-D-glutamyl-meso-2,6-diaminopimeloyl-D-alanyl-D-alanine. UDP-N-acetylmuramoyl-L-alanyl-D-glutamyl-6-carboxy-L-lysyl-D-alanyl-D-alanine + di-trans,poly-cis-Undecaprenyl phosphate <=> UMP + Undecaprenyl-diphospho-N-acetylmuramoyl-L-alanyl-D-glutamyl-meso-2,6-diaminopimeloyl-D-alanyl-D-alanine (R05630, EC 2.7.8.13). Catalysed by phospho-N-acetylmuramoyl-pentapeptide-transferase: SOTONE4_00809.
  Undecaprenyl-diphospho-N-acetylmuramoyl-L-alanyl-D-glutamyl-meso-2,6-diaminopimeloyl-D-alanyl-D-alanine => Undecaprenyl-diphospho-N-acetylmuramoyl-(N-acetylglucosamine)-L-alanyl-D-glutamyl-meso-2,6-diaminopimeloyl-D-alanyl-D-alanine. Undecaprenyl-diphospho-N-acetylmuramoyl-L-alanyl-D-glutamyl-meso-2,6-diaminopimeloyl-D-alanyl-D-alanine + UDP-N-acetyl-alpha-D-glucosamine <=> Undecaprenyl-diphospho-N-acetylmuramoyl-(N-acetylglucosamine)-L-alanyl-D-glutamyl-meso-2,6-diaminopimeloyl-D-alanyl-D-alanine + UDP (R05032, EC 2.4.1.227). Catalysed by UDP-N-acetylglucosamine--N-acetylmuramyl-(pentapeptide) pyrophosphoryl-undecaprenol N-acetylglucosamine transferase: SOTONE4_00813.
  UDP-N-acetyl-3-(1-carboxyvinyl)-D-glucosamine => UDP-N-acetylmuramate. UDP-N-acetylmuramate + NADP+ <=> UDP-N-acetyl-3-(1-carboxyvinyl)-D-glucosamine + NADPH + H+ (R03192, EC 1.3.1.98). Catalysed by UDP-N-acetylmuramate dehydrogenase: SOTONE4_00888.
  D-Alanine <=> D-Alanyl-D-alanine. ATP + 2 D-Alanine <=> ADP + Orthophosphate + D-Alanyl-D-alanine (R01150, EC 6.3.2.4). Catalysed by D-alanine-D-alanine ligase: SOTONE4_00814.
  trans,trans-Farnesyl diphosphate => di-trans,poly-cis-Undecaprenyl diphosphate. trans,trans-Farnesyl diphosphate + 8 Isopentenyl diphosphate <=> di-trans,poly-cis-Undecaprenyl diphosphate + 8 Diphosphate (R06447, EC 2.5.1.31). Catalysed by undecaprenyl diphosphate synthase: SOTONE4_00475.

## Other genes on the map
  SOTONE4_00278: peptidoglycan synthase FtsI [K03587; EC 3.4.16.4]
  SOTONE4_00583: D-alanyl-D-alanine carboxypeptidase fraction C [K07258; EC 3.4.16.4]
